Organism: Mus musculus
Category: Metabolic

Summary
A triglyceride (TG, triacylglycerol, TAG, or triacylglyceride) is an ester derived from glycerol and three fatty acids. Triglycerides are the main constituents of body fat in humans and other animals, as well as vegetable fat. They are also present in the blood to enable the bidirectional transference of adipose fat and blood glucose from the liver, and are a major component of human skin oils (Wikipedia). De novo biosynthesis of triglycerides is also known as the phosphatidic acid pathway, and it is mainly associated with the liver and adipose tissue. All membrane-localized enzymes are coloured dark green in the image. First, dihydroxyacetone phosphate (or glycerone phosphate) from glycolysis is used by the cytosolic enzyme glycerol-3-phosphate dehydrogenase [NAD(+)] to synthesize sn-glycerol 3-phosphate. Second, the mitochondrial outer membrane enzyme glycerol-3-phosphate acyltransferase esterifies an acyl-group to the sn-1 position of sn-glycerol 3-phosphate to form 1-acyl-sn-glycerol 3-phosphate (lysophosphatidic acid or LPA). The next three steps are localized to the endoplasmic reticulum membrane. The enzyme 1-acyl-sn-glycerol-3-phosphate acyltransferase converts LPA into phosphatidic acid (1,2-diacyl-sn-glycerol 3-phosphate) by esterifying an acyl-group to the sn-2 position of the glycerol backbone. Next, magnesium-dependent phosphatidate phosphatase catalyzes the conversion of phosphatidic acid into diacylglycerol. Last, the enzyme diacylglycerol O-acyltransferase synthesizes triacylglycerol from diacylglycerol and a fatty acyl-CoA.

Steps
1. NADH + Dihydroxyacetone phosphate + Hydrogen Ion => NAD + Glycerol 3-phosphate; catalysed by Glycerol-3-phosphate dehydrogenase [NAD(+)], cytoplasmic (Gpd1)
2. Isoheneicosanoyl-CoA + Glycerol 3-phosphate => Coenzyme A + LPA(i-21:0/0:0); catalysed by Glycerol-3-phosphate acyltransferase 1, mitochondrial (Gpam)
3. Transport: LPA(i-21:0/0:0) [Mitochondrial Outer Membrane] => LPA(i-21:0/0:0) [Endoplasmic Reticulum Membrane]
4. LPA(i-21:0/0:0) + Isotetradecanoyl-CoA => Coenzyme A + PA(i-21:0/i-14:0); catalysed by 1-acyl-sn-glycerol-3-phosphate acyltransferase beta (Agpat2)
5. Water + PA(i-21:0/i-14:0) => DG(i-21:0/i-14:0/0:0) + Phosphate; catalysed by Phosphatidate phosphatase LPIN1 (Lpin1)
6. Isotetradecanoyl-CoA + DG(i-21:0/i-14:0/0:0) => Coenzyme A + TG(i-21:0/i-14:0/i-14:0); catalysed by Diacylglycerol O-acyltransferase 1 (Dgat1)

Linked pathways
Glycolysis via Dihydroxyacetone phosphate

Proteins
Diacylglycerol O-acyltransferase 1 (Dgat1, Q9Z2A7); Glycerol-3-phosphate acyltransferase 1, mitochondrial (Gpam, Q61586); Phosphatidate phosphatase LPIN1 (Lpin1, Q91ZP3); 1-acyl-sn-glycerol-3-phosphate acyltransferase beta (Agpat2, Q8K3K7); Glycerol-3-phosphate dehydrogenase [NAD(+)], cytoplasmic (Gpd1, P13707)

Metabolites
Coenzyme A; DG(i-21:0/i-14:0/0:0); Dihydroxyacetone phosphate; Glycerol 3-phosphate; Hydrogen Ion; Isoheneicosanoyl-CoA; Isotetradecanoyl-CoA; LPA(i-21:0/0:0); NAD; NADH; PA(i-21:0/i-14:0); Phosphate; TG(i-21:0/i-14:0/i-14:0); Water

Pathway: De Novo Triacylglycerol Biosynthesis TG(i-21:0/i-14:0/i-14:0) (SMP0104131, PW105171)